Quorum sensing - Corynebacterium diphtheriae HC04
KEGG pathway cda02024
Organism: Corynebacterium diphtheriae HC04 (Prokaryotes > Bacteria > Actinomycetota > Corynebacterium)
The steps and any description are KEGG's general ones. This genome's genes are matched to them by orthology.
Class: Cellular Processes > Cellular community - prokaryotes

[Genes]
* trpE (CDHC04_2251): anthranilate synthase component I [K01657; EC 4.1.3.27]
* trpG (CDHC04_2252): anthranilate synthase component II [K01658; EC 4.1.3.27]
* aroG (CDHC04_1528): phospho-2-dehydro-3-deoxyheptonate aldolase [K01626; EC 2.5.1.54]
* fadD6 (CDHC04_0296): acyl-CoA synthetase [K01897; EC 6.2.1.3]
* fadD7 (CDHC04_0297): acyl-CoA synthetase [K01897; EC 6.2.1.3]
* fadD2 (CDHC04_1622): acyl-CoA synthetase [K01897; EC 6.2.1.3]
* glxR (CDHC04_0218): CRP/Fnr-family transcriptional regulator [K10914]
* ribD (CDHC04_1229): diaminohydroxyphosphoribosylaminopyrimidine deaminase / 5-amino-6-(5-phosphoribosylamino)uracil reductase [K11752; EC 3.5.4.26, 1.1.1.193]
* CDHC04_0870: putative peptide transport system secreted protein [K15580]
* CDHC04_0871: putative peptide transport system membrane protein [K15581]
* dppC (CDHC04_0872): putative peptide transport system membrane protein [K15582]
* dppD (CDHC04_0873): putative peptide ABC transport system ATP-binding protein [K10823, K15583]
* CDHC04_0240: ABC-transport system solute-binding protein [K02035]
* CDHC04_1275: hypothetical protein [K02035]
* CDHC04_1637: ABC transporter solute-binding protein [K02035]
* CDHC04_2052: putative substrate-binding transport protein [K02035]
* ddpA (CDHC04_2077): ABC-type peptide transporter solute-binding protein [K02035]
* CDHC04_0241: ABC-transport system permease protein [K02033]
* CDHC04_0418: putative oligopeptide transport system integral membrane protein [K02033]
* CDHC04_1638: putative oligopeptide ABC transport system membrane protein [K02033]
* CDHC04_2051: putative binding-protein-dependent integral membrane transport protein [K02033]
* CDHC04_2078: ABC-type peptide/nickel transporter permease protein [K02033]
* CDHC04_0417: putative oligopeptide ABC transport system membrane protein [K02031]
* CDHC04_1639: putative oligopeptide ABC transport system membrane protein [K02034]
* CDHC04_2050: putative binding-protein-dependent integral membrane transport protein [K02031]
* ddpC (CDHC04_2079): ABC-type peptide/nickel transporter permease protein [K02034]
* CDHC04_1640: ABC transporter ATP-binding protein [K02031]
* ddpD (CDHC04_2080): ABC-type peptide/nickel transporter ATP-binding protein [K02031]
* CDHC04_0416: putative oligopeptide transport system ATP-binding protein [K02032]
* CDHC04_2049: ABC transporter ATP-binding protein [K02032]
* CDHC04_2181: putative membrane protein [K03217]
* CDHC04_2277: putative inner membrane protein translocase component YidC [K03217]
* secE (CDHC04_0340): preprotein translocase subunit SecE [K03073]
* secG (CDHC04_1217): preprotein translocase subunit SecG [K03075]
* secY (CDHC04_0443): preprotein translocase subunit SecY [K03076]
* CDHC04_1278: hypothetical protein [K03210]
* secA1 (CDHC04_0603): preprotein translocase subunit SecA [K03070; EC 7.4.2.8]
* secA2 (CDHC04_1116): preprotein translocase subunit SecA [K03070; EC 7.4.2.8]
* ftsY (CDHC04_1451): cell division protein FtsY [K03110]
* srp (CDHC04_1447): signal recognition particle protein [K03106; EC 3.6.5.4]
* CDHC04_0057: ABC transporter ATP-binding protein [K20490]
* CDHC04_0056: putative membrane protein [K20491]
